A KEGG organism pathway
Organism: Peribacillus muralis (Prokaryotes > Bacteria > Bacilli > Peribacillus)
Derived from the reference map by orthology, which does not show that the pathway is active here.

[Reaction sequence 1]
1) Sulfate => Adenylyl sulfate. ATP + Sulfate <=> Diphosphate + Adenylyl sulfate (R00529, EC 2.7.7.4). Catalysed by sulfate adenylyltransferase: ABE28_012085, ABE28_012530.
2) Adenylyl sulfate => 3'-Phosphoadenylyl sulfate. ATP + Adenylyl sulfate <=> ADP + 3'-Phosphoadenylyl sulfate (R00509, EC 2.7.1.25). Catalysed by adenylylsulfate kinase: ABE28_012080, ABE28_012535.
3) 3'-Phosphoadenylyl sulfate => Sulfite. Thioredoxin + 3'-Phosphoadenylyl sulfate <=> Thioredoxin disulfide + Sulfite + Adenosine 3',5'-bisphosphate (R02021, EC 1.8.4.8). Catalysed by phosphoadenosine phosphosulfate reductase: ABE28_012090.
4) Sulfite => Hydrogen sulfide. Hydrogen sulfide + 3 NADP+ + 3 H2O <=> Sulfite + 3 NADPH + 3 H+ (R00858, EC 1.8.1.2). Catalysed by sulfite reductase (NADPH) flavoprotein alpha-component: ABE28_010910; sulfite reductase (NADPH) hemoprotein beta-component: ABE28_010915.

[Further reactions]
- Hydrogen sulfide => L-Cysteine. O-Acetyl-L-serine + Hydrogen sulfide <=> L-Cysteine + Acetate (R00897, EC 2.5.1.47). Catalysed by cysteine synthase: ABE28_000375, ABE28_005645, ABE28_024010.

[Other genes on the map]
- ABE28_005670: DoxX protein [K16937; EC 1.8.5.2]
- ABE28_005680: Crp/Fnr family transcriptional regulator [K16937; EC 1.8.5.2]

Name of this pathway: Sulfur cycle - Peribacillus muralis
KEGG pathway bmur01320
Class: Pathway map

[Modules complete in this genome]
- Cysteine biosynthesis, serine => cysteine (M00021)
- Assimilatory sulfate reduction, sulfate => H2S (M00176)
